Lactobacillus casei UW4 (Tjmoutinho/Lactobacillus): Cysteine and methionine metabolism
Organism: Lacticaseibacillus casei UW4
9 reactions and 13 genes.
The model file names no subsystems; reactions are grouped by the subsystem or pathway that their identifiers have in BiGG, VMH, KEGG or MetaCyc, so a group may be only a fragment of its pathway.

- Acetyl-CoA + L-Serine → CoA + O-Acetyl-L-serine in the cytosol. acetyl-CoA:L-serine O-acetyltransferase (EC 2.3.1.30), encoded by 1051661_._4_._peg_._2701.
- H2S + O-Acetyl-L-serine → Acetate + L-Cysteine in the cytosol. O3-acetyl-L-serine:hydrogen-sulfide 2-amino-2-carboxyethyltransferase (EC 2.5.1.47, 2.5.1.65), encoded by 1051661_._4_._peg_._543.
- H2O + L-Cysteine → NH3 + Pyruvate + H+ + H2S in the cytosol. L-Cysteine hydrogen-sulfide-lyase (deaminating; pyruvate-forming) (EC 4.1.99.1, 4.4.1.1, 4.4.1.28), encoded by (1051661_._4_._peg_._2702 or 1051661_._4_._peg_._546) or 1051661_._4_._peg_._1357.
- H2O + 5-Methylthioadenosine ⇌ Adenine + 5-Methylthio-D-ribose in the cytosol. Methylthioadenosine methylthioribohydrolase (EC 3.2.2.16, 3.2.2.9), encoded by 1051661_._4_._peg_._664 and 1051661_._4_._peg_._664.
- H2O + S-Adenosyl-homocysteine ⇌ Adenine + S-Ribosylhomocysteine in the cytosol. S-Adenosyl-L-homocysteine homocysteinylribohydrolase (EC 3.2.2.9), encoded by 1051661_._4_._peg_._664 and 1051661_._4_._peg_._664.
- Homocysteine + 5-Methyltetrahydropteroyltri-L-glutamate ⇌ L-Methionine + Tetrahydropteroyltri-L-glutamate in the cytosol. 5-Methyltetrahydropteroyltri-L-glutamate:L-homocysteine S-methyltransferase (EC 2.1.1.14), encoded by 1051661_._4_._peg_._571.
- H2O + ATP + L-Methionine → Phosphate + PPi + S-Adenosyl-L-methionine + H+ in the cytosol. ATP:L-methionine S-adenosyltransferase (EC 2.5.1.6), encoded by 1051661_._4_._peg_._1341.
- NAD + 3-Mercaptolactate ⇌ NADH + H+ + Mercaptopyruvate in the cytosol. 3-Mercaptolactate:NAD+ oxidoreductase (EC 1.1.1.27), encoded by 1051661_._4_._peg_._1150 or 1051661_._4_._peg_._1641 or 1051661_._4_._peg_._582 or 1051661_._4_._peg_._7.
- Succinyl-CoA + L-Homoserine → CoA + O-Succinyl-L-homoserine in the cytosol. Succinyl-CoA:L-homoserine O-succinyltransferase (EC 2.3.1.46), encoded by 1051661_._4_._peg_._542.

Genes: 1051661_._4_._peg_._2701, 1051661_._4_._peg_._664, 1051661_._4_._peg_._543, 1051661_._4_._peg_._571, 1051661_._4_._peg_._2702, 1051661_._4_._peg_._546, 1051661_._4_._peg_._1357, 1051661_._4_._peg_._1341, 1051661_._4_._peg_._1150, 1051661_._4_._peg_._1641, 1051661_._4_._peg_._582, 1051661_._4_._peg_._7, 1051661_._4_._peg_._542